Path2Models BMID000000141256: Retinol metabolism
Organism: Burkholderia sp. CCGE1001
3 reactions and 6 genes.
The model assigns no subsystems; reactions are grouped by the KEGG pathway of their KEGG reaction, so a group may be only a fragment of its pathway. Arrows are two-way because the pipeline did not curate directions.

1. retinol:NAD+ oxidoreductase, EC 1.1.1.1, 1.1.1.105
   H(+) + NADH(2-) + retinal ⇌ all-trans-retinol + NAD(+)  (intracellular)
   Genes: BC1001_0843 or BC1001_2901 or BC1001_4057 or BC1001_4560 or BC1001_5006

2. retinol: NADP+ oxidoreductase, EC 1.1.1.-, 1.1.1.105, 1.1.1.300
   H(+) + retinal + NADPH ⇌ all-trans-retinol + NADP(+)  (intracellular)
   Genes: BC1001_0843 or BC1001_2901 or BC1001_4057 or BC1001_4560 or BC1001_5006

3. retinyl-palmitate palmitohydrolase, EC 3.1.1.-, 3.1.1.1, 3.1.1.13, 3.1.1.21, 3.1.1.3, 3.1.1.64
   H2O + all-trans-retinyl palmitate ⇌ H(+) + palmitate + all-trans-retinol  (intracellular)
   Genes: MetaCyc_GI28_4210_MONOMER